outputC (diCenzo-GC/Tn-Core): genome-scale metabolic model of an organism or community that the file does not name
File outputC.mat in the GitHub repository diCenzo-GC/Tn-Core.

The model has 581 reactions, 584 metabolites and 488 genes. Metabolites by compartment: cytosol 559, extracellular space 25.
The model file names no subsystems; reactions are grouped by the subsystem or pathway that their identifiers have in BiGG, VMH, KEGG or MetaCyc, so a group may be only a fragment of its pathway.

Subsystems (reactions, genes):
- Reactions with no subsystem: 99, 162
- Purine metabolism: 39, 25
- Fatty acid biosynthesis: 30, 11
- Transport: 27, 39
- Pyrimidine metabolism: 26, 18
- Porphyrin and chlorophyll metabolism: 25, 22
- Exchange and demand reactions: 24, 0
- Aminoacyl-tRNA biosynthesis: 21, 22
- Lipopolysaccharide biosynthesis: 18, 8
- Phenylalanine, tyrosine and tryptophan biosynthesis: 18, 16
- Glycine, serine and threonine metabolism: 14, 14
- Glycolysis / Gluconeogenesis: 14, 14
- Citrate cycle (TCA cycle): 12, 10
- Terpenoid backbone biosynthesis: 12, 6
- Folate biosynthesis: 12, 8
- Pentose phosphate pathway: 12, 11
- Alanine, aspartate and glutamate metabolism: 10, 12
- Arginine and proline metabolism: 10, 8
- Pantothenate and CoA biosynthesis: 10, 7
- Histidine metabolism: 10, 12
- Valine, leucine and isoleucine biosynthesis: 9, 6
- Nicotinate and nicotinamide metabolism: 9, 8
- Riboflavin metabolism: 9, 5
- Ubiquinone and other terpenoid-quinone biosynthesis: 9, 6
- Lysine biosynthesis: 8, 7
- Cysteine and methionine metabolism: 8, 7
- One carbon pool by folate: 7, 4
- Glyoxylate and dicarboxylate metabolism: 6, 7
- Vitamin B6 metabolism: 6, 5
- Amino sugar and nucleotide sugar metabolism: 5, 4
- Streptomycin biosynthesis: 5, 5
- Valine, leucine and isoleucine degradation: 5, 3
- beta-Alanine metabolism: 4, 4
- Peptidoglycan biosynthesis: 3, 3
- Glycerophospholipid metabolism: 3, 2
- Glutathione metabolism: 3, 3
- Thiamine metabolism: 2, 2
- D-Glutamine and D-glutamate metabolism: 2, 2
- D-Alanine metabolism: 2, 2
- Glycerolipid metabolism: 2, 2
- Sulfur metabolism: 2, 2
- Fatty Acid Degradation: 2, 2
- Butirosin and neomycin biosynthesis: 2, 1
- Biotin metabolism: 2, 1
- Lipid A-core biosynthesis (E. coli K-12): 2, 0
- pentose phosphate pathway (oxidative branch) I: 1, 1
- Methane metabolism: 1, 1
- superpathway of chorismate metabolism: 1, 1
- Propanoate metabolism: 1, 1
- superpathway of (Kdo)2-lipid A biosynthesis: 1, 1
- superpathway of phospholipid biosynthesis I (bacteria): 1, 2
- Carbon fixation in photosynthetic organisms: 1, 1
- Inositol phosphate metabolism: 1, 1
- glycerol-3-phosphate to cytochrome bo oxidase electron transfer: 1, 1
- Nitrogen metabolism: 1, 1
- L-lysine biosynthesis I: 1, 1
- superpathway of histidine, purine, and pyrimidine biosynthesis: 1, 1
- Starch and sucrose metabolism: 1, 1
- Benzoate degradation: 1, 1
- Galactose metabolism: 1, 1
- Pentose and glucuronate interconversions: 1, 1
- Phenylalanine metabolism: 1, 2
- Carbon fixation pathways in prokaryotes: 1, 4
- (aminomethyl)phosphonate degradation: 1, 1
- superpathway of fatty acid biosynthesis II (plant): 1, 2
- succinoglycan biosynthesis: 1, 1

Biomass reaction Bulk soil biomass reaction: 0.0001 CoA + 0.0001 NADH + 0.0001 NAD + 0.0001 NADP + 0.0001 NADPH + 0.0001 Pyridoxal phosphate + 0.0001 Mg + 0.0001 fe3 + 0.0001 Fe2+ + 0.0001 K+ + 0.0001 Zn2+ + 0.0215424 Peptidoglycan polymer (n subunits) + 0.0001 Ubiquinone-8 + 0.0001 GSH + 5.2742e-05 Spermidine + 0.0001 Mn2+ + 0.0001 Tetrahydrofolate + 0.0001 FAD + 0.0001 FADH2 + 0.0001 TPP + 0.0156535 Phosphatidylglycerol dioctadec-11-enoyl + 0.0001 5-10-Methylenetetrahydrofolate + 0.000263561 Putrescine + 0.0001 PAN + 0.0299394 Glycogen + 0.0001 Calomide + 0.0001 Co2+ + 0.0001 Folate + 0.00401373 1,2-Diacyl-sn-glycerol dioctadec-11-enoyl + 0.0001 Riboflavin + 0.052821 phosphatidylethanolamine dioctadec-11-enoyl + 0.0001 Na+ + 0.0001 BIOT + 0.0001 Holo-[carboxylase] + 0.0001 Oxidized glutathione + 0.0001 Ca2+ + 0.00872007 core oligosaccharide lipid A + 0.00330739 cardiolipin tetraoctadec-11-enoyl + 0.118167 Lecithin + 0.00409928 Ornithine lipid + 0.0580792 Poly-beta-hydroxybutyrate + 0.0302411 n subunits low molecular weight succinoglycan + 0.00756029 n subunits high molecular weight succinoglycan + 0.00109966 DNA + 0.00278716 RNA + 0.000551676 Protein => 0.0215424 Peptidoglycan polymer (n-1 subunits) + 0.0299394 glycogen(n-1) + Biomass + 0.0580792 ((R)-3-Hydroxybutanoyl)(n-2) + 0.0302411 n-1 subunits low molecular weight succinoglycan + 0.00756029 n-1 subunits high molecular weight succinoglycan